One subsystem of GCA_900447045.1 (dienerlab/2026_strain_course), a genome-scale metabolic model of an organism or community that the file does not name: 5 reactions and 1 gene.

1. GTP 7,8-8,9-dihydrolase, EC 3.5.4.16
   H2O + GTP -> 2 H+ + Formate + 7,8-Dihydroneopterin 3'-triphosphate  (cytosol)
   Genes: UAWH01000005_1_603

2. formamidopyrimidine nucleoside triphosphate amidohydrolase, EC 3.5.4.16
   H2O + Formamidopyrimidine nucleoside triphosphate <-> H+ + Formate + 2,5-Diaminopyrimidine nucleoside triphosphate  (cytosol)
   Genes: UAWH01000005_1_603

3. 2,5-Diaminopyrimidine nucleoside triphosphate mutase, EC 3.5.4.16
   2,5-Diaminopyrimidine nucleoside triphosphate <-> 2,5-Diamino-6-(5'-triphosphoryl-3',4'-trihydroxy-2'-oxopentyl)- amino-4-oxopyrimidine  (cytosol)
   Genes: UAWH01000005_1_603

4. 2-Amino-4-hydroxy-6-(erythro-1,2,3-trihydroxypropyl) dihydropteridine triphosphate hydrolase, EC 3.5.4.16
   2,5-Diamino-6-(5'-triphosphoryl-3',4'-trihydroxy-2'-oxopentyl)- amino-4-oxopyrimidine -> H2O + 7,8-Dihydroneopterin 3'-triphosphate  (cytosol)
   Genes: UAWH01000005_1_603

5. GTP 8,9-hydrolase, EC 3.5.4.16
   H2O + GTP -> H+ + Formamidopyrimidine nucleoside triphosphate  (cytosol)
   Genes: UAWH01000005_1_603

Subsystem: preQ0 biosynthesis